Betalain biosynthesis in an organism or community that the file does not name
Subsystem of HOT1A3_Majority_nogap_model_SEED_model (wosnat/HOT1A3-model), a genome-scale metabolic model of an organism or community that the file does not name. It holds 5 reactions and 5 genes.
The model file names no subsystems; reactions are grouped by the subsystem or pathway that their identifiers have in BiGG, VMH, KEGG or MetaCyc, so a group may be only a fragment of its pathway.

1. UDP-glucose:betanidin 5-O-beta-D-glucosyltransferase (rxn14075_c0), EC 2.4.1.-
   UDP-glucose + Betanidin ⇌ UDP + Betanin  (cytosol_0)
   Genes: ACZ81_RS19380

2. 1-O-feruloyl-beta-D-glucose:betanin feruloyltransferase (rxn14211_c0), EC 2.3.1.-
   Betanin + 1-Feruloyl-D-glucose ⇌ D-Glucose + Lampranthin II  (cytosol_0)
   Genes: ACZ81_RS05380 or ACZ81_RS13790 or ACZ81_RS05590 or ACZ81_RS04785

3. 1-O-feruloyl-beta-D-glucose:amaranthin feruloyltransferase (rxn14335_c0), EC 2.3.1.-
   Amaranthin + 1-Feruloyl-D-glucose ⇌ D-Glucose + Celosianin II  (cytosol_0)
   Genes: ACZ81_RS04785 or ACZ81_RS05590 or ACZ81_RS13790 or ACZ81_RS05380

4. UDP-glucuronate:betanin beta-D-glucuronosyltransferase (rxn13970_c0), EC 2.4.1.-
   UDPglucuronate + Betanin ⇌ UDP + Amaranthin  (cytosol_0)
   Genes: ACZ81_RS19380

5. UDP-glucose:betanidin 6-O-beta-D-glucosyltransferase (rxn13960_c0), EC 2.4.1.-
   UDP-glucose + Betanidin ⇌ UDP + Gomphrenin-I  (cytosol_0)
   Genes: ACZ81_RS19380